Lactobacillus equigenerosi DSM 18793 = JCM 14505 (Tjmoutinho/Lactobacillus): Transport
Organism: Limosilactobacillus equigenerosi DSM 18793 = JCM 14505
83 reactions and 61 genes.
The model file names no subsystems; reactions are grouped by the subsystem or pathway that their identifiers have in BiGG, VMH, KEGG or MetaCyc, so a group may be only a fragment of its pathway.

- Urea [extracellular] ⇌ Urea [cytosol]. Urea transport via facilitate diffusion, encoded by 1423742_._3_._peg_._946.
- H2O [cytosol] + ATP [cytosol] + L-methionine R-oxide [extracellular] → ADP [cytosol] + Phosphate [cytosol] + H+ [cytosol] + L-methionine R-oxide [cytosol]. L-methionine R-oxide transport via ABC system, encoded by (1423742_._3_._peg_._1080 or 1423742_._3_._peg_._1081 or 1423742_._3_._peg_._1480 or 1423742_._3_._peg_._379 or 1423742_._3_._peg_._391) and (1423742_._3_._peg_._393 or 1423742_._3_._peg_._394).
- H2O [cytosol] + ATP [cytosol] + Pb [cytosol] → ADP [cytosol] + Phosphate [cytosol] + H+ [cytosol] + Pb [extracellular]. Lead (Pb+2) ABC transporter, encoded by 1423742_._3_._peg_._1834 or 1423742_._3_._peg_._1835 or 1423742_._3_._peg_._717 or 1423742_._3_._peg_._915 or 1423742_._3_._peg_._916.
- Glycine [extracellular] + H+ [extracellular] ⇌ Glycine [cytosol] + H+ [cytosol]. glycine transport in/out via proton symport (EC 2.A.3.1.-), encoded by 1423742_._3_._peg_._1189 or 1423742_._3_._peg_._1811.
- Phosphoenolpyruvate [cytosol] + Salicin [extracellular] ⇌ Pyruvate [cytosol] + Salicin-6P [cytosol]. salicin transport via PEP:Pyr PTS, encoded by 1423742_._3_._peg_._1311 and 1423742_._3_._peg_._1311 and 1423742_._3_._peg_._1311 and 1423742_._3_._peg_._257.
- Phosphoenolpyruvate [cytosol] + GLUM [extracellular] ⇌ Pyruvate [cytosol] + D-Glucosamine phosphate [cytosol]. D-glucosamine transport via PEP:Pyr PTS, encoded by 1423742_._3_._peg_._257.
- Phosphoenolpyruvate [cytosol] + D-Fructose [extracellular] ⇌ Pyruvate [cytosol] + D-fructose-1-phosphate [cytosol]. D-fructose transport via PEP:Pyr PTS, encoded by 1423742_._3_._peg_._257.
- Phosphoenolpyruvate [cytosol] + D-Mannitol [extracellular] ⇌ Pyruvate [cytosol] + D-mannitol-1-phosphate [cytosol]. mannitol transport via PEP:Pyr PTS, encoded by 1423742_._3_._peg_._257.
- Phosphoenolpyruvate [cytosol] + Maltose [extracellular] ⇌ Pyruvate [cytosol] + maltose-6-phosphate [cytosol]. maltose transport via PEP:Pyr PTS, encoded by 1423742_._3_._peg_._257.
- Phosphoenolpyruvate [cytosol] + Sucrose [extracellular] ⇌ Pyruvate [cytosol] + 6-Phosphosucrose [cytosol]. sucrose transport via PEP:Pyr PTS, encoded by 1423742_._3_._peg_._1409 and 1423742_._3_._peg_._1409 and 1423742_._3_._peg_._257.
- Phosphoenolpyruvate [cytosol] + Dulcose [extracellular] ⇌ Pyruvate [cytosol] + Galactitol 1-phosphate [cytosol]. Galactitol transport via PEP:Pyr PTS, encoded by 1423742_._3_._peg_._1600 and 1423742_._3_._peg_._257.
- Phosphoenolpyruvate [cytosol] + N-Acetyl-D-glucosamine [extracellular] ⇌ Pyruvate [cytosol] + N-Acetyl-D-glucosamine 6-phosphate [cytosol]. N-Acetyl-D-glucosamine transport via PEP:Pyr PTS, encoded by 1423742_._3_._peg_._257.
- Phosphoenolpyruvate [cytosol] + Ursin [extracellular] ⇌ Pyruvate [cytosol] + Arbutin-6P [cytosol]. arbutin transport via PEP:Pyr PTS, encoded by 1423742_._3_._peg_._1311 and 1423742_._3_._peg_._1311 and 1423742_._3_._peg_._1311 and 1423742_._3_._peg_._257.
- Phosphoenolpyruvate [cytosol] + Sorbitol [extracellular] ⇌ Pyruvate [cytosol] + Sorbitol 6-phosphate [cytosol]. D-sorbitol transport via PEP:Pyr PTS, encoded by 1423742_._3_._peg_._257.
- Phosphoenolpyruvate [cytosol] + D-Mannose [extracellular] ⇌ Pyruvate [cytosol] + D-mannose-6-phosphate [cytosol]. D-mannose transport via PEP:Pyr PTS, encoded by 1423742_._3_._peg_._143 or ((1423742_._3_._peg_._144 or 1423742_._3_._peg_._145) and 1423742_._3_._peg_._146 and 1423742_._3_._peg_._146 and 1423742_._3_._peg_._257).
- D-Glucose [extracellular] + Phosphoenolpyruvate [cytosol] ⇌ Pyruvate [cytosol] + D-glucose-6-phosphate [cytosol]. D-glucose transport via PEP:Pyr PTS, encoded by 1423742_._3_._peg_._257.
- Phosphoenolpyruvate [cytosol] + TRHL [extracellular] ⇌ Pyruvate [cytosol] + Trehalose 6-phosphate [cytosol]. trehalose transport via PEP:Pyr PTS, encoded by 1423742_._3_._peg_._1316 and 1423742_._3_._peg_._1316 and 1423742_._3_._peg_._257.
- H2O [cytosol] + ATP [cytosol] + Cd2+ [cytosol] → ADP [cytosol] + Phosphate [cytosol] + H+ [cytosol] + Cd2+ [extracellular]. Cadmium-translocating P-type ATPase (EC 3.6.3.3, 3.6.3.46, 3.A.3.-.-), encoded by 1423742_._3_._peg_._1834 or 1423742_._3_._peg_._1835 or 1423742_._3_._peg_._717 or 1423742_._3_._peg_._915 or 1423742_._3_._peg_._916.
- H2O [cytosol] → H2O [extracellular]. H2Ot5, no gene assigned.
- L-Glutamate [extracellular] + Na+ [extracellular] ⇌ L-Glutamate [cytosol] + Na+ [cytosol]. Na+/glutamate symport, encoded by 1423742_._3_._peg_._241 or 1423742_._3_._peg_._242 or 1423742_._3_._peg_._286.
- H+ [extracellular] + Glycerol-3-phosphate [extracellular] ⇌ H+ [cytosol] + Glycerol-3-phosphate [cytosol]. glycerol-3-phosphate transport in via proton symport, encoded by 1423742_._3_._peg_._243.
- H+ [extracellular] + L-Arabinose [extracellular] ⇌ H+ [cytosol] + L-Arabinose [cytosol]. L-arabinose transport via proton symport, encoded by 1423742_._3_._peg_._573.
- H+ [extracellular] + GLCN [extracellular] ⇌ H+ [cytosol] + GLCN [cytosol]. D-gluconate transport via proton symport, reversible, encoded by 1423742_._3_._peg_._821.
- NH3 [extracellular] ⇌ NH3 [cytosol]. Ammonia transport via diffusion, encoded by 1423742_._3_._peg_._948.
- L-Arginine [extracellular] + Ornithine [cytosol] ⇌ L-Arginine [cytosol] + Ornithine [extracellular]. arginine/ornithine antiporter, encoded by 1423742_._3_._peg_._524.
- H2O [cytosol] + ATP [cytosol] + Phosphate [extracellular] ⇌ ADP [cytosol] + 2 Phosphate [cytosol] + H+ [cytosol]. phosphate-transporting ATPase (EC 3.6.3.27, 3.A.1.7.-, 7.3.2.1), encoded by (1423742_._3_._peg_._1459 or 1423742_._3_._peg_._1460) and (1423742_._3_._peg_._1462 or 1423742_._3_._peg_._1463) and (1423742_._3_._peg_._1464 or 1423742_._3_._peg_._1465) and 1423742_._3_._peg_._1461.
- H2O [cytosol] + ATP [cytosol] + L-Methionine [extracellular] → ADP [cytosol] + Phosphate [cytosol] + L-Methionine [cytosol] + H+ [cytosol]. nonpolar-amino-acid-transporting ATPase (EC 3.6.3.22), encoded by (1423742_._3_._peg_._1080 or 1423742_._3_._peg_._1081 or 1423742_._3_._peg_._1480 or 1423742_._3_._peg_._379 or 1423742_._3_._peg_._391) and (1423742_._3_._peg_._393 or 1423742_._3_._peg_._394).
- H2O [cytosol] + ATP [cytosol] + Zn2+ [extracellular] → ADP [cytosol] + Phosphate [cytosol] + Zn2+ [cytosol] + H+ [cytosol]. zinc transport via ABC system (EC 3.A.1.15.-, 7.2.2.s), encoded by 1423742_._3_._peg_._1355.
- H+ [extracellular] + D-Serine [extracellular] ⇌ H+ [cytosol] + D-Serine [cytosol]. D-serine transport via proton symport (EC 2.A.3.1.-), encoded by 1423742_._3_._peg_._1189 or 1423742_._3_._peg_._1811.
- L-Serine [extracellular] + H+ [extracellular] ⇌ L-Serine [cytosol] + H+ [cytosol]. SERt2 (EC 2.A.42.-.-), encoded by 1423742_._3_._peg_._1189 or 1423742_._3_._peg_._1811.
- H+ [extracellular] + Xylose [extracellular] ⇌ H+ [cytosol] + Xylose [cytosol]. D-xylose transport in via proton symport, encoded by 1423742_._3_._peg_._573 or 1423742_._3_._peg_._510.
- H2O [cytosol] + ATP [cytosol] + D-Methionine [extracellular] → ADP [cytosol] + Phosphate [cytosol] + H+ [cytosol] + D-Methionine [cytosol]. D-methionine transport via ABC system (EC 7.4.2.j), encoded by (1423742_._3_._peg_._1080 or 1423742_._3_._peg_._1081 or 1423742_._3_._peg_._1480 or 1423742_._3_._peg_._379 or 1423742_._3_._peg_._391) and (1423742_._3_._peg_._393 or 1423742_._3_._peg_._394).
- H2O [cytosol] + ATP [cytosol] + Butyro-betaine [extracellular] → ADP [cytosol] + Phosphate [cytosol] + H+ [cytosol] + Butyro-betaine [cytosol]. Butyro-betaine ABC transport, encoded by (1423742_._3_._peg_._1972 or 1423742_._3_._peg_._1973) and (1423742_._3_._peg_._1972 or 1423742_._3_._peg_._1973).
- H+ [extracellular] + XAN [extracellular] ⇌ H+ [cytosol] + XAN [cytosol]. Xanthine ion-coupled transport (EC 2.A.40.-.-), encoded by 1423742_._3_._peg_._1877 or 1423742_._3_._peg_._1878 or 1423742_._3_._peg_._674.
- H+ [extracellular] + D-Alanine [extracellular] ⇌ H+ [cytosol] + D-Alanine [cytosol]. D-alanine transport via proton symport (EC 2.A.3.1.-), encoded by (1423742_._3_._peg_._1189 or 1423742_._3_._peg_._1811) or (1423742_._3_._peg_._1189 or 1423742_._3_._peg_._1811).
- H+ [extracellular] + Galactose [extracellular] ⇌ H+ [cytosol] + Galactose [cytosol]. D-galactose transport in via proton symport, encoded by 1423742_._3_._peg_._573 or (1423742_._3_._peg_._650 or 1423742_._3_._peg_._651).
- L-Malate [extracellular] + Na+ [extracellular] ⇌ L-Malate [cytosol] + Na+ [cytosol]. Na+/malate symporter, encoded by 1423742_._3_._peg_._1396.
- H+ [extracellular] + L-Malate [extracellular] ⇌ H+ [cytosol] + L-Malate [cytosol]. Maltose permease MAL31 (EC 2.A.56.-.-), encoded by 1423742_._3_._peg_._1396.
- L-Lysine [extracellular] + H+ [extracellular] ⇌ L-Lysine [cytosol] + H+ [cytosol]. L-lysine reversible transport via proton symport, encoded by 1423742_._3_._peg_._541.
- H2O [cytosol] + ATP [cytosol] + BET [extracellular] → ADP [cytosol] + Phosphate [cytosol] + H+ [cytosol] + BET [cytosol]. Glycine betaine transport via ABC system (EC 3.A.1.12.-), encoded by (1423742_._3_._peg_._1972 or 1423742_._3_._peg_._1973) and (1423742_._3_._peg_._1972 or 1423742_._3_._peg_._1973).
- H2O [cytosol] + ATP [cytosol] + fe3 [extracellular] → ADP [cytosol] + Phosphate [cytosol] + H+ [cytosol] + fe3 [cytosol]. ATP phosphohydrolase (ferric-ion-transporting) (EC 3.6.3.30, 7.2.2.e), no gene assigned.
- H+ [cytosol] + Na+ [extracellular] ⇌ H+ [extracellular] + Na+ [cytosol]. Proton sodium antiport, encoded by (1423742_._3_._peg_._1331 or 1423742_._3_._peg_._1332) or (1423742_._3_._peg_._12 or 1423742_._3_._peg_._1415).
- Mn2+ [extracellular] + H+ [extracellular] → Mn2+ [cytosol] + H+ [cytosol]. manganese transport in via proton symport (EC 2.A.55.-.-), encoded by 1423742_._3_._peg_._320.
- Co2+ [cytosol] ⇌ Co2+ [extracellular]. cobalt transport in/out via permease (no H+), encoded by 1423742_._3_._peg_._227 or 1423742_._3_._peg_._228.
- H2O [cytosol] + ATP [cytosol] + ARSENOBETAINE [extracellular] → ADP [cytosol] + Phosphate [cytosol] + H+ [cytosol] + ARSENOBETAINE [cytosol]. arsenobetaine transport in via ABC system, encoded by (1423742_._3_._peg_._1972 or 1423742_._3_._peg_._1973) and (1423742_._3_._peg_._1972 or 1423742_._3_._peg_._1973).
- H2O [cytosol] + ATP [cytosol] + L-Methionine S-oxide [extracellular] → ADP [cytosol] + Phosphate [cytosol] + H+ [cytosol] + L-Methionine S-oxide [cytosol]. L-methionine S-oxide transport via ABC system, encoded by (1423742_._3_._peg_._1080 or 1423742_._3_._peg_._1081 or 1423742_._3_._peg_._1480 or 1423742_._3_._peg_._379 or 1423742_._3_._peg_._391) and (1423742_._3_._peg_._393 or 1423742_._3_._peg_._394).
- 2-Oxoglutarate [extracellular] + H+ [extracellular] ⇌ 2-Oxoglutarate [cytosol] + H+ [cytosol]. Transport of a-ketoglutarate, extracellular (EC 2.A.1.6.-), encoded by 1423742_._3_._peg_._1396.
- H2O [cytosol] + ATP [cytosol] + Hg2+ [cytosol] → ADP [cytosol] + Phosphate [cytosol] + H+ [cytosol] + Hg2+ [extracellular]. Mercury (Hg+2) ABC transporter, encoded by 1423742_._3_._peg_._1834 or 1423742_._3_._peg_._1835 or 1423742_._3_._peg_._717 or 1423742_._3_._peg_._915 or 1423742_._3_._peg_._916.
- H+ [extracellular] + HYXN [extracellular] ⇌ H+ [cytosol] + HYXN [cytosol]. Hypoxanthine ion-coupled transport, encoded by 1423742_._3_._peg_._306 or 1423742_._3_._peg_._307.
- H2O [cytosol] + ATP [cytosol] + crotonobetaine [extracellular] → ADP [cytosol] + Phosphate [cytosol] + H+ [cytosol] + crotonobetaine [cytosol]. Crotono-betaine ABC transport, encoded by (1423742_._3_._peg_._1972 or 1423742_._3_._peg_._1973) and (1423742_._3_._peg_._1972 or 1423742_._3_._peg_._1973).
- O2 [extracellular] ⇌ O2 [cytosol]. O2 transport via diffusion, no gene assigned.
- H+ [extracellular] + Uracil [extracellular] ⇌ H+ [cytosol] + Uracil [cytosol]. Uracil permease (EC 2.A.40.-.-), encoded by 1423742_._3_._peg_._1298.
- K+ [extracellular] ⇌ K+ [cytosol]. Potassium uptake (EC 1.A.1.-.-), encoded by 1423742_._3_._peg_._1200.
- CO2 [extracellular] ⇌ CO2 [cytosol]. CO2 transporter via diffusion, no gene assigned.
- H+ [extracellular] + L-Isoleucine [extracellular] → H+ [cytosol] + L-Isoleucine [cytosol]. Branched chain amino acid:H+ symporter (Isoleucine), no gene assigned.
- L-Phenylalanine [extracellular] + H+ [extracellular] → L-Phenylalanine [cytosol] + H+ [cytosol]. PHEt6 (EC 2.A.3.1.-), no gene assigned.
- Sulfate [extracellular] + H+ [extracellular] → Sulfate [cytosol] + H+ [cytosol]. sulfate transport in via proton symport (EC 2.A.53.-.-), no gene assigned.
- H+ [extracellular] + ocdca [extracellular] → H+ [cytosol] + ocdca [cytosol]. Octadecanoate transport via proton symport, no gene assigned.
- NAD [cytosol] + 2.8 H+ [extracellular] + 2-Demethylmenaquinol 8 [cytosol] → NADH [cytosol] + 3.8 H+ [cytosol] + 2-Demethylmenaquinone 8 [cytosol]. NADH dehydrogenase (demethylmenaquinone-8 & 2.8 protons) (EC 1.6.5.3), no gene assigned.
- H+ [extracellular] + Thiamin [extracellular] → H+ [cytosol] + Thiamin [cytosol]. Thiamine transporter, no gene assigned.
- H+ [extracellular] + L-Tyrosine [extracellular] → H+ [cytosol] + L-Tyrosine [cytosol]. TYRt6 (EC 2.A.3.1.-), no gene assigned.
- Menaquinone 7 [extracellular] → Menaquinone 7 [cytosol]. Menaquinone transport, no gene assigned.
- H+ [extracellular] + L-Leucine [extracellular] → H+ [cytosol] + L-Leucine [cytosol]. Branched chain amino acid:H+ symporter (Leucine), no gene assigned.
- H+ [extracellular] + Folate [extracellular] → H+ [cytosol] + Folate [cytosol]. folate transport via proton simport, no gene assigned.
- L-Arginine [extracellular] + H+ [extracellular] → L-Arginine [cytosol] + H+ [cytosol]. ARGt2, no gene assigned.
- H+ [extracellular] + Riboflavin [extracellular] → H+ [cytosol] + Riboflavin [cytosol]. riboflavin transport in via proton symport, no gene assigned.
- H2O [cytosol] + ATP [cytosol] + Spermidine [extracellular] → ADP [cytosol] + Phosphate [cytosol] + H+ [cytosol] + Spermidine [cytosol]. spermidine transport via ABC system (EC 3.6.3.31), no gene assigned.
- L-Proline [extracellular] + Na+ [extracellular] → L-Proline [cytosol] + Na+ [cytosol]. Na+/Proline-L symporter, no gene assigned.
- H2O [cytosol] + ATP [cytosol] + Heme [extracellular] → ADP [cytosol] + Phosphate [cytosol] + Heme [cytosol] + H+ [cytosol]. Heme transport via ABC system, no gene assigned.
- H+ [extracellular] + L-Histidine [extracellular] → H+ [cytosol] + L-Histidine [cytosol]. HISt2, no gene assigned.
- CoA [extracellular] → CoA [cytosol]. CoA transporter, no gene assigned.
- H+ [extracellular] + L-Valine [extracellular] → H+ [cytosol] + L-Valine [cytosol]. L-valine transport in via proton symport, no gene assigned.
- H+ [extracellular] + Guanosine [extracellular] → H+ [cytosol] + Guanosine [cytosol]. Guanosine ion-coupled transport, no gene assigned.
- NADP [extracellular] → NADP [cytosol]. NADP transporter, no gene assigned.
- Cl- [extracellular] → Cl- [cytosol]. chlorideion transport out via diffusion, no gene assigned.
- Ca2+ [extracellular] + H+ [cytosol] → Ca2+ [cytosol] + H+ [extracellular]. calcium transport in/out via proton antiporter (EC 2.A.19.-.-), no gene assigned.
- S-Ribosylhomocysteine [extracellular] → S-Ribosylhomocysteine [cytosol]. S-Adenosyl-L-homocysteine transporter, no gene assigned.
- L-Tryptophan [extracellular] + H+ [extracellular] → L-Tryptophan [cytosol] + H+ [cytosol]. L-tryptophan transport in via proton symport (EC 2.A.3.1.-), no gene assigned.
- H+ [extracellular] + Putrescine [extracellular] → H+ [cytosol] + Putrescine [cytosol]. Transport of putrescine, extracellular, no gene assigned.
- H2O [cytosol] + ATP [cytosol] + Cu2+ [extracellular] → ADP [cytosol] + Phosphate [cytosol] + Cu2+ [cytosol] + H+ [cytosol]. Copper transport via ABC system, encoded by 1423742_._3_._peg_._1834 or 1423742_._3_._peg_._1835 or 1423742_._3_._peg_._717 or 1423742_._3_._peg_._915 or 1423742_._3_._peg_._916.
- H2O [cytosol] + ATP [cytosol] + Cu2+ [cytosol] → ADP [cytosol] + Phosphate [cytosol] + Cu2+ [extracellular] + H+ [cytosol]. Copper-transporting ATPase (EC 3.6.3.-, 3.6.3.4, 3.A.3.-.-), encoded by 1423742_._3_._peg_._1834 or 1423742_._3_._peg_._1835 or 1423742_._3_._peg_._717 or 1423742_._3_._peg_._915 or 1423742_._3_._peg_._916.
- H2O [cytosol] + ATP [cytosol] + Mg [extracellular] → ADP [cytosol] + Phosphate [cytosol] + H+ [cytosol] + Mg [cytosol]. Mg2+-importing ATPase (EC 3.6.3.2, 7.2.2.m), no gene assigned.
- Mg [cytosol] ⇌ Mg [extracellular]. magnesium transport in/out via permease (no H+) (EC 1.A.35.-.-), encoded by 1423742_._3_._peg_._227 or 1423742_._3_._peg_._228.